Cardiolipin Biosynthesis CL(i-13:0/20:0/a-21:0/a-25:0) (PW247982)

Organism: Homo sapiens
Category: Metabolic

Summary
Cardiolipin (CL) is an important component of the inner mitochondrial membrane where it constitutes about 20% of the total lipid composition. It is essential for the optimal function of numerous enzymes that are involved in mitochondrial energy metabolism (Wikipedia). Cardiolipin biosynthesis occurs mainly in the mitochondria, but there also exists an alternative synthesis route for CDP-diacylglycerol that takes place in the endoplasmic reticulum. This second route may supplement this pathway. All membrane-localized enzymes are coloured dark green in the image. First, dihydroxyacetone phosphate (or glycerone phosphate) from glycolysis is used by the cytosolic enzyme glycerol-3-phosphate dehydrogenase [NAD(+)] to synthesize sn-glycerol 3-phosphate. Second, the mitochondrial outer membrane enzyme glycerol-3-phosphate acyltransferase esterifies an acyl-group to the sn-1 position of sn-glycerol 3-phosphate to form 1-acyl-sn-glycerol 3-phosphate (lysophosphatidic acid or LPA). Third, the enzyme 1-acyl-sn-glycerol-3-phosphate acyltransferase converts LPA into phosphatidic acid (PA or 1,2-diacyl-sn-glycerol 3-phosphate) by esterifying an acyl-group to the sn-2 position of the glycerol backbone. PA is then transferred to the inner mitochondrial membrane to continue cardiolipin synthesis. Fourth, magnesium-dependent phosphatidate cytidylyltransferase catalyzes the conversion of PA into CDP-diacylglycerol. Fifth, CDP-diacylglycerol--glycerol-3-phosphate 3-phosphatidyltransferase synthesizes phosphatidylglycerophosphate (PGP). Sixth, phosphatidylglycerophosphatase and protein-tyrosine phosphatase dephosphorylates PGP to form phosphatidylglycerol (PG). Last, cardiolipin synthase catalyzes the synthesis of cardiolipin by transferring a phosphatidyl group from a second CDP-diacylglycerol to PG. It requires a divalent metal cation cofactor.

Proteins
Glycerol-3-phosphate dehydrogenase [NAD(+)], cytoplasmic (GPD1, P21695); 1-Acyl-sn-glycerol-3-phosphate acyltransferase epsilon (AGPAT5, Q9NUQ2); Phosphatidate cytidylyltransferase 2 (CDS2, O95674); CDP-diacylglycerol--glycerol-3-phosphate 3-phosphatidyltransferase, mitochondrial (PGS1, Q32NB8); Phosphatidylglycerophosphatase and protein-tyrosine phosphatase 1 (PTPMT1, Q8WUK0); Cardiolipin synthase (CRLS1, Q9UJA2); Glycerol-3-phosphate acyltransferase

Genes in the diagram
GPAM

Metabolites
CDP-DG(a-21:0/a-25:0); Coenzyme A; Cytidine monophosphate; Cytidine triphosphate; Dihydroxyacetone phosphate; Eicosanoyl-CoA; Glycerol 3-phosphate; Hydrogen Ion; Isotridecanoyl-CoA; LysoPA(i-13:0/0:0); NAD; NADH; PG(16:0/16:0); Phosphate; Pyrophosphate; Water

Reactions among these elements
1. Dihydroxyacetone phosphate + NADH => Glycerol 3-phosphate + NAD; catalyst: Glycerol-3-phosphate dehydrogenase [NAD(+)], cytoplasmic (GPD1)
2. Isotridecanoyl-CoA + Glycerol 3-phosphate => Coenzyme A + LysoPA(i-13:0/0:0); catalyst: Glycerol-3-phosphate acyltransferase (GPAM)

References
PMID 16678169, PMID 21173190, PMID 22409430, PMID 18238778, PMID 16460752